Plant polysaccharide degradation in Salmonella enterica subsp enterica serovar Enteritidis str 607308 19
Subsystem of AGORA2 Salmonella enterica subsp enterica serovar Enteritidis str 607308 19, a genome-scale metabolic model of Salmonella enterica subsp enterica serovar Enteritidis str 607308 19, version 2.01. It holds 3 reactions and 1 gene.

- H2O + Melibiose -> D-Galactose + D-glucose in the cytosol. a-galactosidase (melibiose) (EC 3.2.1.22), encoded by SEEE0819_RS29540. MetaNetX MNXR93706.
- H2O + Stachyose <-> D-Galactose + Raffinose in the cytosol. a-galactosidase (stachyose) (EC 3.2.1.22), encoded by SEEE0819_RS29540. MetaNetX MNXR35877.
- H2O + Raffinose -> D-Galactose + Sucrose in the cytosol. Raffinose galactohydrolase (EC 3.2.1.22), encoded by SEEE0819_RS29540. MetaNetX MNXR32322.